Methionine Biosynthesis in Listeria innocua Clip11262
Subsystem of Listeria innocua Clip11262 SEED model (ModelSEED/ProjectNotebooks), a genome-scale metabolic model of Listeria innocua Clip11262. It holds 19 reactions and 13 genes.

- NAD + 5-Methyltetrahydrofolate <=> NADH + H+ + 5-10-Methylenetetrahydrofolate in the cytosol. 5-methyltetrahydrofolate:NAD+ oxidoreductase (EC 1.5.1.20), encoded by peg.1775.
- NADP + 5-Methyltetrahydrofolate <=> NADPH + H+ + 5-10-Methylenetetrahydrofolate in the cytosol. 5-methyltetrahydrofolate:NADP+ oxidoreductase (EC 1.5.1.20), encoded by peg.1775.
- NADP + L-Homoserine <=> NADPH + H+ + L-Aspartate4-semialdehyde in the cytosol. L-Homoserine:NADP+ oxidoreductase (EC 1.1.1.3), encoded by peg.2673.
- Acetyl-CoA + L-Serine => CoA + O-Acetyl-L-serine in the cytosol. serine O-acetyltransferase (EC 2.3.1.30), encoded by peg.268.
- H2S + O-Acetyl-L-serine => Acetate + H+ + L-Cysteine in the cytosol. O3-Acetyl-L-serine acetate-lyase (adding hydrogen sulfide) (EC 2.5.1.47), encoded by peg.253.
- H2S2O3 + O-Acetyl-L-homoserine + trdrd <=> Acetate + Sulfite + Homocysteine + trdox in the cytosol. O-Acetyl-L-homoserine acetate-lyase (adding methanethiol) (EC 2.5.1.49), encoded by peg.600.
- L-Cysteine + O-Acetyl-L-homoserine <=> Acetate + H+ + Cystathionine in the cytosol. O-Acetyl-L-homoserine succinate-lyase (adding cysteine) (EC 2.5.1.49), encoded by peg.1777.
- H2S2O3 + O-Acetyl-L-serine + trdrd <=> Acetate + Sulfite + L-Cysteine + trdox in the cytosol. cysteine synthase (Thiosulfate) (EC 4.2.99.8), encoded by peg.253.
- Succinate + H+ + Cystathionine <=> L-Cysteine + O-Succinyl-L-homoserine in the cytosol. O-Succinyl-L-homoserine succinate-lyase (adding cysteine) (EC 2.5.1.48), encoded by peg.1777.
- H2O + O-Succinyl-L-homoserine => NH3 + Succinate + H+ + 2-Oxobutyrate in the cytosol. O-Succinyl-L-homoserine succinate-lyase (adding cysteine) (EC 2.5.1.48), encoded by peg.1777.
- H2S + O-Succinyl-L-homoserine <=> Succinate + H+ + Homocysteine in the cytosol. O-Succinyl-L-homoserine succinate-lyase (adding cysteine) (EC 2.5.1.48), encoded by peg.600.
- Homocysteine + 5-Methyltetrahydropteroyltri-L-glutamate <=> L-Methionine + Tetrahydropteroyltri-L-glutamate in the cytosol. 5-Methyltetrahydropteroyltri-L-glutamate:L-homocysteine (EC 2.1.1.14), encoded by peg.1778.
- H2O + ATP + L-Methionine => Phosphate + PPi + S-Adenosyl-L-methionine in the cytosol. ATP:L-methione S-adenosyltransferase (EC 2.5.1.6), encoded by peg.1762.
- S-Ribosylhomocysteine <=> Homocysteine + 4-5-dihydroxy-2-3-pentanedione in the cytosol. S-(5-deoxy-D-ribos-5-yl)-L-homocysteine homocysteine-lyase (EC 4.4.1.21), encoded by peg.1316.
- H2O + Cystathionine => NH3 + Pyruvate + Homocysteine in the cytosol. Cystathionine L-homocysteine-lyase (deaminating) (EC 4.4.1.8), encoded by peg.1776.
- ATP + L-Homoserine <=> ADP + O-Phospho-L-homoserine in the cytosol. ATP:L-homoserine O-phosphotransferase (EC 2.7.1.39), encoded by peg.2671.
- H2O + S-Adenosyl-homocysteine <=> Adenine + S-Ribosylhomocysteine in the cytosol. S-Adenosyl-L-homocysteine homocysteinylribohydrolase (EC 3.2.2.9), encoded by peg.1518.
- Acetyl-CoA + L-Homoserine => CoA + O-Acetyl-L-homoserine in the cytosol. Acetyl-CoA:L-homoserine O-acetyltransferase (EC 2.3.1.31), encoded by peg.599.
- H2S + O-Acetyl-L-homoserine => Acetate + H+ + Homocysteine in the cytosol. O-Acetyl-L-homoserine acetate-lyase (adding methanethiol) (EC 2.5.1.49), encoded by peg.600.

Genes: peg.600, peg.1775, peg.1778, peg.2673, peg.1777, peg.268, peg.253, peg.2671, peg.1776, peg.1518, peg.1316, peg.599, peg.1762